One subsystem of ZS_bin_21_pep (JianfengLiu1/Biohydrogen_GEMs_iMeta), a genome-scale metabolic model of an organism or community that the file does not name: 4 reactions and 3 genes.
The model file names no subsystems; reactions are grouped by the subsystem or pathway that their identifiers have in BiGG, VMH, KEGG or MetaCyc, so a group may be only a fragment of its pathway.

1. DACL
   4-aminobenzoate-glutamate + H2O + H+ <-> 4-Aminobenzoate + D-Glutamate  (cytosol)
   Genes: ZS_bin_21_GM000701

2. Dihydropteroate synthase
   2 Amino 4 hydroxy 6 hydroxymethyl 7 8 dihydropteridine + 4-Aminobenzoate -> Dihydropteroate + H2O  (cytosol)
   Genes: ZS_bin_21_GM000938

3. Dihydroneopterin aldolase
   Dihydroneopterin -> 2 Amino 4 hydroxy 6 hydroxymethyl 7 8 dihydropteridine + Glycolaldehyde  (cytosol)
   Genes: ZS_bin_21_GM000936

4. PABB, EC 2.6.1.85
   Chorismate + Ammonium -> 4-amino-4-deoxychorismate + H2O  (cytosol)

Subsystem: Folate biosynthesis